One subsystem of C_acetobutylicum (DriesClose/Validation-PaRMMoSaHN), a genome-scale metabolic model of an organism or community that the file does not name: 3 reactions.

1. Acetate:CoA ligase (AMP-forming), EC 6.2.1.1
   ATP + CoA + Acetate -> PPi + H+ + AMP + Acetyl-CoA  (cytosol)

2. ATP:acetate adenylyltransferase, EC 6.2.1.1
   ATP + Acetate -> PPi + Acetyl adenylate  (cytosol)

3. acetyl adenylate:CoA acetyltransferase, EC 6.2.1.1
   CoA + Acetyl adenylate -> H+ + AMP + Acetyl-CoA  (cytosol)

Subsystem: PWY-8328